One subsystem of AGORA2 Pseudomonas aeruginosa PA21 ST175, a genome-scale metabolic model of Pseudomonas aeruginosa PA21 ST175, version 2.01: 12 reactions and 19 genes.
Reactions are grouped by the subsystem they have in other AGORA2 strains.

1. 2,5-dioxopentanoate:NADP+ 5-oxidoreductase, EC 1.2.1.3, 1.2.1.26
   2,5-Dioxopentanoate + H2O + NADP+ <-> 2-Oxoglutarate + 2 H+ + NADPH  (cytoplasm)
   Genes: H123_RS03000
   MetaNetX MNXR5727

2. arabinose-5-phosphate isomerase, EC 5.3.1.13
   D-ribulose 5-phosphate(2-) <-> D-Arabinose 5-phosphate  (cytoplasm)
   Genes: H123_RS11790
   MetaNetX MNXR300

3. L-arabinose isomerase, EC 5.3.1.4
   L-arabinose <-> L-Ribulose  (cytoplasm)
   Genes: H123_RS04825 or H123_RS28970 or H123_RS19255 or H123_RS17515
   MetaNetX MNXR5440

4. 2-deoxy-D-gluconate 3-dehydrogenase
   2-Dehydro-3-deoxy-D-gluconate + NAD+ <-> 2,5-Diketo-3-deoxy-D-gluconate + H+ + NADH  (cytoplasm)
   Genes: H123_RS26345 or WP_003123438.1

5. 2-deoxy-D-gluconate 3-dehydrogenase
   2-Deoxy-D-gluconate + NAD+ <-> 3-Dehydro-2-deoxy-D-gluconate + H+ + NADH  (cytoplasm)
   Genes: H123_RS26345

6. D ribose aldose ketose isomerase
   D-ribose <-> D-ribulose  (cytoplasm)
   Genes: H123_RS27375
   MetaNetX MNXR71594

7. D-Gluconate:NAD+ 5-oxidoreductase
   D-gluconate + NAD+ <-> 5-Dehydro-D-gluconate + H+ + NADH  (cytoplasm)
   Genes: H123_RS25970

8. ATP:D-ribulose-5-phosphate 1-phosphotransferase, EC 2.7.1.19
   ATP + D-ribulose 5-phosphate(2-) <-> ADP + H+ + D-Ribulose 1,5-bisphosphate  (cytoplasm)
   Genes: H123_RS28135
   MetaNetX MNXR8268

9. L-ribulose-5-phosphate 3-epimerase
   L-Ribulose 5-phosphate <-> L-Xylulose 5-phosphate  (cytoplasm)
   Genes: 1285581.3.2897_38.peg
   MetaNetX MNXR5347

10. Rhamnulose-1-phosphate aldolase (xylulose-1-phosphate), EC 4.1.2.19
   L-Xylulose 1-phosphate -> Dihydroxyacetone phosphate + glycolaldehyde  (cytoplasm)
   Genes: H123_RS04490
   MetaNetX MNXR55400

11. UDPglucoseNAD+ oxidoreductase, EC 1.1.1.22
   H2O + 2 NAD+ + UDPglucose <-> 3 H+ + 2 NADH + UDP-D-glucuronate  (cytoplasm)
   Genes: H123_RS30145 or H123_RS04785 or WP_003107162.1 or WP_003100370.1
   MetaNetX MNXR70030

12. xylose isomerase, EC 5.3.1.5
   aldehydo-D-xylose <-> D-xylulose  (cytoplasm)
   Genes: WP_003100194.1 or H123_RS23595
   MetaNetX MNXR93714

Genes: H123_RS03000, H123_RS11790, H123_RS04825, H123_RS28970, H123_RS19255, H123_RS17515, H123_RS26345, WP_003123438.1, H123_RS27375, H123_RS25970, H123_RS28135, 1285581.3.2897_38.peg, H123_RS04490, H123_RS30145, H123_RS04785, WP_003107162.1, WP_003100370.1, WP_003100194.1, H123_RS23595

Subsystem: Pentose and glucuronate interconversions